Cardiolipin Biosynthesis CL(18:0/18:0/16:0/14:0) (SMP0212360)

Organism: Homo sapiens
Category: Metabolite Pathway / Metabolic

Summary:
Cardiolipin (CL) is an important component of the inner mitochondrial membrane where it constitutes about 20% of the total lipid composition. It is essential for the optimal function of numerous enzymes that are involved in mitochondrial energy metabolism (Wikipedia). Cardiolipin biosynthesis occurs mainly in the mitochondria, but there also exists an alternative synthesis route for CDP-diacylglycerol that takes place in the endoplasmic reticulum. This second route may supplement this pathway. All membrane-localized enzymes are coloured dark green in the image. First, dihydroxyacetone phosphate (or glycerone phosphate) from glycolysis is used by the cytosolic enzyme glycerol-3-phosphate dehydrogenase [NAD(+)] to synthesize sn-glycerol 3-phosphate. Second, the mitochondrial outer membrane enzyme glycerol-3-phosphate acyltransferase esterifies an acyl-group to the sn-1 position of sn-glycerol 3-phosphate to form 1-acyl-sn-glycerol 3-phosphate (lysophosphatidic acid or LPA). Third, the enzyme 1-acyl-sn-glycerol-3-phosphate acyltransferase converts LPA into phosphatidic acid (PA or 1,2-diacyl-sn-glycerol 3-phosphate) by esterifying an acyl-group to the sn-2 position of the glycerol backbone. PA is then transferred to the inner mitochondrial membrane to continue cardiolipin synthesis. Fourth, magnesium-dependent phosphatidate cytidylyltransferase catalyzes the conversion of PA into CDP-diacylglycerol. Fifth, CDP-diacylglycerol--glycerol-3-phosphate 3-phosphatidyltransferase synthesizes phosphatidylglycerophosphate (PGP). Sixth, phosphatidylglycerophosphatase and protein-tyrosine phosphatase dephosphorylates PGP to form phosphatidylglycerol (PG). Last, cardiolipin synthase catalyzes the synthesis of cardiolipin by transferring a phosphatidyl group from a second CDP-diacylglycerol to PG. It requires a divalent metal cation cofactor.

Proteins:
Glycerol-3-phosphate dehydrogenase [NAD(+)], cytoplasmic (GPD1, P21695); 1-Acyl-sn-glycerol-3-phosphate acyltransferase epsilon (AGPAT5, Q9NUQ2); Phosphatidate cytidylyltransferase 2 (CDS2, O95674); CDP-diacylglycerol--glycerol-3-phosphate 3-phosphatidyltransferase, mitochondrial (PGS1, Q32NB8); Phosphatidylglycerophosphatase and protein-tyrosine phosphatase 1 (PTPMT1, Q8WUK0); Cardiolipin synthase (CRLS1, Q9UJA2); Glycerol-3-phosphate acyltransferase

Genes in the diagram:
GPAM

Metabolites:
CDP-DG(16:0/14:0); CDP-DG(18:0/18:0); Coenzyme A; Cytidine monophosphate; Cytidine triphosphate; Dihydroxyacetone phosphate; Glycerol 3-phosphate; Heptadecanoyl-CoA; Hydrogen Ion; LysoPA(18:0/0:0); NAD; NADH; PA(18:0/18:0); PG(16:0/16:0); PGP(18:0/18:0); Phosphate; Pyrophosphate; Stearoyl-CoA; Water

Reactions among these elements:
1. Dihydroxyacetone phosphate + NADH => Glycerol 3-phosphate + NAD; enzyme: Glycerol-3-phosphate dehydrogenase [NAD(+)], cytoplasmic (GPD1)
2. Stearoyl-CoA + Glycerol 3-phosphate => Coenzyme A + LysoPA(18:0/0:0); enzyme: Glycerol-3-phosphate acyltransferase (GPAM), glycerol-3-phosphate acyltransferase
3. LysoPA(18:0/0:0) + Stearoyl-CoA => PA(18:0/18:0) + Coenzyme A; enzyme: 1-Acyl-sn-glycerol-3-phosphate acyltransferase epsilon (AGPAT5)
4. Cytidine triphosphate + PA(18:0/18:0) => Pyrophosphate + CDP-DG(18:0/18:0); enzyme: Phosphatidate cytidylyltransferase 2 (CDS2)
5. CDP-DG(18:0/18:0) + Glycerol 3-phosphate => PGP(18:0/18:0) + Cytidine monophosphate; enzyme: CDP-diacylglycerol--glycerol-3-phosphate 3-phosphatidyltransferase, mitochondrial (PGS1)

References:
PMID 16678169, PMID 21173190, PMID 22409430, PMID 18238778, PMID 16460752, PMID 24549054, PMID 7772607, PMID 14702039, PMID 17974005